Cell Wall/Membrane/Envelope Metabolism in an organism or community that the file does not name
Subsystem of SRR9219911.asm1 (Gibbons-Lab/2021_microbiome_course_data), a genome-scale metabolic model of an organism or community that the file does not name. It holds 5 reactions and 5 genes.
The model file names no subsystems; reactions are grouped by the subsystem or pathway that their identifiers have in BiGG, VMH, KEGG or MetaCyc, so a group may be only a fragment of its pathway.

1. Myo-inositol 1-phosphatase
   H2O + 1D-myo-Inositol 1-phosphate -> Myo-Inositol + Phosphate  (cytosol)
   Genes: k141_35_226

2. UDP-N-acetylglucosamine diphosphorylase
   N-Acetyl-D-glucosamine 1-phosphate + UTP + H+ -> Diphosphate + UDP-N-acetyl-D-glucosamine  (cytosol)
   Genes: k141_24_152

3. UDP-N-acetylglucosamine 1-carboxyvinyltransferase
   Phosphoenolpyruvate + UDP-N-acetyl-D-glucosamine -> Phosphate + UDP-N-acetyl-3-O-(1-carboxyvinyl)-D-glucosamine  (cytosol)
   Genes: k141_21_95 or k141_35_324

4. Diacylglycerol kinase
   ATP + 1,2-diacyl-sn-glycerol 3-phosphate (MRSA) -> ADP + H+ + Phosphatidic acid  (cytosol)
   Genes: k141_16_245

5. Phosphatidate phosphatase
   H2O + Phosphatidic acid -> 1,2-diacyl-sn-glycerol 3-phosphate (MRSA) + Phosphate  (cytosol)